AGORA2 Streptococcus agalactiae str Gottschalk 1003A: Arginine and proline metabolism
Organism: Streptococcus agalactiae str Gottschalk 1003A
18 reactions and 25 genes.

reaction | equation | compartment | EC | gene rule | PMID
1-Pyrroline-4-hydroxy-2-carboxylate aminohydrolase (decyclizing) | 1-Pyrroline-4-hydroxy-2-carboxylate + Water + proton ⇌ 2,5-Dioxopentanoate + Ammonium | cytosol | 3.5.4.22 | SAG0194_RS120360 | -
5-deoxyadenosine nuclosidase | 5-Deoxyadenosine + Water → 5-deoxyribose + Adenine | cytosol | - | - | -
Adenosylmethionine Decarboxylase | S-Adenosyl-L-methionine + proton → S-Adenosylmethioninamine + Carbon dioxide | cytosol | 4.1.1.50 | - | -
L-Arginine:glycine amidinotransferase | 4-Aminobutanoate + L-arginine ⇌ 4-Guanidinobutanoate + Ornithine | cytosol | - | fsa or SAG0194_RS118675 or SAG0194_RS119125 | -
ornithine transaminase | 2-Oxoglutarate + Ornithine → L-Glutamate 5-semialdehyde + L-glutamate | cytosol | 2.6.1.13 | - | -
glutamate 5-kinase | ATP + L-glutamate → ADP + L-Glutamate 5-phosphate | cytosol | 2.7.2.11 | 1154888.3.686.peg | -
Arginine deiminase | L-arginine + Water → L-citrulline + Ammonium | cytosol | 3.5.3.6 | (WP_000194841.1 or SAG0194_RS116170) or (WP_000194841.1 or SAG0194_RS116170) | -
Carbamate kinase | ATP + Carbon dioxide + Ammonium ⇌ ADP + Carbamoyl phosphate + 2 proton | cytosol | 2.7.2.2 | arcC or WP_000237848.1 or SAG0194_RS116155 or SAG0194_RS116355 | -
N-acetylornithine carbamoyltransferase | N(2)-acetyl-L-ornithine + Carbamoyl phosphate → N-Acetyl-L-citrulline + hydrogenphosphate | cytosol | 2.1.3.9 | SAG0194_RS118415 or QOR44_RS01290 or tkt or QOR44_RS01285 | -
Creatinine iminohydrolase | creatinine + Water + proton ⇌ N-Methylhydantoin + Ammonium | cytosol | - | SAG0194_RS120370 | -
L-Erythro-4-Hydroxyglutamate:2-Oxoglutarate Aminotransferase | 2-Oxoglutarate + erythro-4-hydroxy-L-glutamate(1-) → 4-hydroxy-2-oxoglutarate(2-) + L-glutamate | cytosol | 2.6.1.1 | QOR44_RS02875 or SAG0194_RS113775 | -
2-dehydro-3-deoxy-phosphogluconate aldolase | 4-hydroxy-2-oxoglutarate(2-) ⇌ glyoxylate + Pyruvate | cytosol | 4.1.2.14 | ((SAG0194_RS119350 or SAG0194_RS120130) and (SAG0194_RS120130 or SAG0194_RS119350)) or (SAG0194_RS120130 or SAG0194_RS119350) | -
gamma-glutamyl-gamma aminobutyric acid dehydrogenase | gamma-glutamyl-gamma-butyraldehyde + Water + Nicotinamide adenine dinucleotide phosphate ⇌ gamma-glutamyl-gamma aminobutyric acid + 2 proton + Nicotinamide adenine dinucleotide phosphate - reduced | cytosol | 1.2.1.- | SAG0194_RS113320 or WP_000542446.1 | -
Gamma-glutamyl-gamma aminobutyric acid dehydrogenase, NAD | gamma-glutamyl-gamma-butyraldehyde + Water + Nicotinamide adenine dinucleotide ⇌ gamma-glutamyl-gamma aminobutyric acid + 2 proton + Nicotinamide adenine dinucleotide - reduced | cytosol | 1.2.1.- | WP_000542446.1 or SAG0194_RS113320 | -
methylthioadenosine nucleosidase | 5-Methylthioadenosine + Water → 5-Methylthio-D-ribose + Adenine | cytosol | 3.2.2.16 | SAG0194_RS117540 and SAG0194_RS117540 | -
L-ProlineNADP+ 5-oxidoreductase | Nicotinamide adenine dinucleotide phosphate + L-proline ⇌ 1-Pyrroline-5-carboxylate + 2 proton + Nicotinamide adenine dinucleotide phosphate - reduced | cytosol | 1.5.1.2 | WP_001865901.1 or SAG0194_RS118000 | -
L-ProlineNAD+ 5-Oxidoreductase | Nicotinamide adenine dinucleotide + L-proline → 1-Pyrroline-5-carboxylate + 2 proton + Nicotinamide adenine dinucleotide - reduced | cytosol | 1.5.1.2, 1.5.99.8 | SAG0194_RS118000 or WP_001865901.1 | -
Succinylarginine dihydrolase | 2 Water + 2 proton + N2-Succinyl-L-arginine → Carbon dioxide + 2 Ammonium + N2-Succinyl-L-ornithine | cytosol | 2.6.1.69 | SAG0194_RS116170 or WP_000194841.1 | -